Path2Models BMID000000140321: Benzoxazinoid biosynthesis
Organism: Marinithermus hydrothermalis (strain DSM 14884 / JCM 11576 / T1)
1 reaction and 3 genes.
The model assigns no subsystems; reactions are grouped by the KEGG pathway of their KEGG reaction, so a group may be only a fragment of its pathway. Arrows are two-way because the pipeline did not curate directions.

1. (1S,2R)-1-C-(indol-3-yl)glycerol 3-phosphate D-glyceraldehyde-3-phosphate-lyase (MNXR5141_i), EC 4.1.2.8, 4.2.1.20
   indole + D-glyceraldehyde 3-phosphate <=> (1S,2R)-1-C-(indol-3-yl)glycerol 3-phosphate(2-)  (intracellular)
   Genes: Marky_1203 or MetaCyc_GHEE_1235_MONOMER or MetaCyc_GHEE_1236_MONOMER